Weissella_confusa_MAG_01_testmultiplegenomes (TheMEMOLab/SalmonMicrobialGenomeAtlas_SMGA): Nucleotide salvage pathway
Organism: Weissella confusa
3 reactions and 4 genes.

1. Guanine Phosphoribosyltransferase (GUAPRT), EC 2.4.2.22, 2.4.2.7, 2.4.2.8
   Guanine + 5-Phospho-alpha-D-ribose 1-diphosphate -> GMP + Diphosphate  (cytosol)
   Genes: Weissella_confusa_MAG_01__testmultiplegenomes.RAST.CDS.26 or Weissella_confusa_MAG_01__testmultiplegenomes.RAST.CDS.1137

2. Hypoxanthine Phosphoribosyltransferase (Hypoxanthine) (HXPRT), EC 2.4.2.8
   Hypoxanthine + 5-Phospho-alpha-D-ribose 1-diphosphate -> IMP + Diphosphate  (cytosol)
   Genes: Weissella_confusa_MAG_01__testmultiplegenomes.RAST.CDS.26 or Weissella_confusa_MAG_01__testmultiplegenomes.RAST.CDS.1137

3. uracil phosphoribosyltransferase (UPPRT), EC 2.4.2.9
   5-Phospho-alpha-D-ribose 1-diphosphate + uracil -> Diphosphate + UMP  (cytosol)
   Genes: Weissella_confusa_MAG_01__testmultiplegenomes.RAST.CDS.47 and Weissella_confusa_MAG_01__testmultiplegenomes.RAST.CDS.962

Genes: Weissella_confusa_MAG_01__testmultiplegenomes.RAST.CDS.26, Weissella_confusa_MAG_01__testmultiplegenomes.RAST.CDS.1137, Weissella_confusa_MAG_01__testmultiplegenomes.RAST.CDS.47, Weissella_confusa_MAG_01__testmultiplegenomes.RAST.CDS.962